SRR9221912.asm1 (Gibbons-Lab/2021_microbiome_course_data): Alternate Carbon Metabolism
Organism: an organism or community that the file does not name
84 reactions and 66 genes.
The model file names no subsystems; reactions are grouped by the subsystem or pathway that their identifiers have in BiGG, VMH, KEGG or MetaCyc, so a group may be only a fragment of its pathway.

- 3-Hydroxypropanal + H+ + NADPH <-> 1,3-Propanediol + NADP+ in the cytosol. 1,3-propanediol dehydrogenase, encoded by k141_28_193.
- 2-Dehydro-D-gluconate + H+ + NADH -> D-Gluconate + NAD+ in the cytosol. 2-dehydro-D-gluconate reductase (NADH), encoded by k141_25_83.
- ATP + D-Gluconate -> 6-Phospho-D-gluconate + ADP + H+ in the cytosol. Gluconokinase (EC 2.7.1.12), no gene assigned.
- 2-Dehydro-D-gluconate + H+ + NADPH -> D-Gluconate + NADP+ in the cytosol. 2-dehydro-D-gluconate reductase (NADPH) (EC 1.1.1.215), encoded by k141_25_83.
- Acetoacetate + Acetyl-CoA -> Acetoacetyl-CoA + Acetate in the cytosol. Acetyl-CoA:acetoacetyl-CoA transferase (EC 2.8.3.8, 2.8.3.9), encoded by k141_47_195 or (k141_47_195 and k141_47_196).
- Methanol + NAD+ <-> Formaldehyde + H+ + NADH in the cytosol. Alcohol dehydrogenase (methanol) (EC 1.1.1.244), encoded by k141_28_14.
- D-Glyceraldehyde + H+ + NADH <-> Glycerol + NAD+ in the cytosol. Alcohol dehydrogenase (glycerol) (EC 1.1.1.21, 1.1.1.72), encoded by k141_12_30 or k141_26_13 or k141_28_14.
- Glycerol + NAD+ -> Dihydroxyacetone + H+ + NADH in the cytosol. Glycerol dehydrogenase (EC 1.1.1.6), encoded by k141_47_415.
- Dihydroxyacetone + Phosphoenolpyruvate -> Dihydroxyacetone phosphate + Pyruvate in the cytosol. Dihydroxyacetone phosphotransferase (EC 2.7.1.121), encoded by (k141_17_55 and k141_49_66) or (k141_49_66 and k141_49_67).
- L-Fuculose 1-phosphate <-> Dihydroxyacetone phosphate + L-Lactaldehyde in the cytosol. L-fuculose 1-phosphate aldolase (EC 4.1.2.17), encoded by k141_47_503.
- D-Tagatose 1,6-biphosphate <-> Dihydroxyacetone phosphate + Glyceraldehyde 3-phosphate in the cytosol. Tagatose-bisphosphate aldolase (EC 4.1.2.40), encoded by k141_40_8.
- H2O + L-Lactaldehyde + NAD+ -> 2 H+ + L-Lactate + NADH in the cytosol. Lactaldehyde dehydrogenase (EC 1.2.1.22), encoded by k141_12_30.
- H+ + L-Lactaldehyde + NADH <-> (S)-Propane-1,2-diol + NAD+ in the cytosol. Lacaldehyde reductase (S-propane-1,2-diol forming) (EC 1.1.1.77), encoded by k141_26_13 or k141_28_14.
- (S)-Propane-1,2-diol -> H2O + Propanal in the cytosol. Propanediol dehydratase (EC 4.2.1.28), no gene assigned.
- H2O + NADP+ + Propanal -> 2 H+ + NADPH + Propionate (n-C3:0) in the cytosol. Aldehyde dehydrogenase (propanal, NADP), encoded by k141_12_30 or k141_28_193.
- ADP + Propanoyl phosphate <-> ATP + Propionate (n-C3:0) in the cytosol. Propionate kinase (EC 2.7.2.15), encoded by k141_47_116.
- Methylisocitrate <-> Pyruvate + Succinate in the cytosol. Methylisocitrate lyase (EC 4.1.3.30), encoded by k141_47_173.
- 3-Methylbutanoic acid + Succinyl-CoA <-> Isovaleryl-CoA + Succinate in the cytosol. 3-oxoacid CoA-transferase (Succinyl-CoA: 3-methylbutanoate), encoded by k141_13_116 or k141_25_104.
- FAD + Isovaleryl-CoA <-> 3-Methylbut-2-enoyl-CoA + FADH2 in the cytosol. 3-Methylbutanoyl-CoA:(acceptor) 2,3-oxidoreductase (EC 1.3.8.4, 1.3.8.7, 1.3.99.10), encoded by k141_15_58.
- Propanoyl-CoA + Succinate -> Propionate (n-C3:0) + Succinyl-CoA in the cytosol. Propanoyl-CoA: succinate CoA-transferase (EC 2.8.3.1), encoded by k141_25_104 or k141_26_21.
- Succinyl-CoA -> (S)-Methylmalonyl-CoA in the cytosol. Methylmalonyl-CoA mutase, encoded by k141_13_86.
- H+ + (S)-Methylmalonyl-CoA -> CO2 + Propanoyl-CoA in the cytosol. Methylmalonyl-CoA decarboxylase (EC 4.1.1.41, 4.1.1.9), encoded by k141_10_1.
- H2O + Oxaloacetate + Propanoyl-CoA -> 2-Methylcitrate + CoA + H+ in the cytosol. 2-methylcitrate synthase (EC 2.3.3.5), no gene assigned.
- 2-Methylcitrate -> Cis-2-Methylaconitate + H2O in the cytosol. 2-methylcitrate dehydratase (EC 4.2.1.79), no gene assigned.
- Cis-2-Methylaconitate + H2O <-> Methylisocitrate in the cytosol. 2-methylisocitrate dehydratase (EC 4.2.1.99), encoded by k141_47_166.
- Phosphate + Propanoyl-CoA -> CoA + Propanoyl phosphate in the cytosol. Phosphate acetyltransferase (EC 2.3.1.222, 2.3.1.8), encoded by k141_44_5 or k141_47_507.
- (R)-Methylmalonyl-CoA <-> (S)-Methylmalonyl-CoA in the cytosol. Methylmalonyl-CoA epimerase (EC 5.1.99.1), encoded by k141_23_22.
- Succinyl-CoA -> (R)-Methylmalonyl-CoA in the cytosol. Methylmalonyl-CoA mutase (EC 5.4.99.2), encoded by k141_13_86 or (k141_13_117 and k141_13_118) or (k141_13_118 and k141_26_20) or (k141_13_85 and k141_13_86).
- Butanol + NAD+ <-> Butanal + H+ + NADH in the cytosol. Alcohol dehydrogenase (butanol) (EC 1.1.1.-), encoded by k141_26_13 or k141_28_14.
- Butanal + H2O + NAD+ -> Butyrate (n-C4:0) + 2 H+ + NADH in the cytosol. Aldehyde dehydrogenase (butanal, NAD), encoded by k141_12_30.
- Acetyl-CoA + Butyrate (n-C4:0) -> Acetate + Butanoyl-CoA in the cytosol. Acetyl-CoA:butyrate-CoA transferase (EC 2.8.3.8), encoded by k141_47_195 or (k141_47_195 and k141_47_196).
- H2O + NAD+ + Phenylacetaldehyde <-> 2 H+ + NADH + Phenylacetic acid in the cytosol. Aldehyde dehydrogenase (phenylacetaldehyde, NAD) (EC 1.2.1.39, 1.2.1.5), encoded by k141_12_30.
- Allantoate + 2 H2O + 2 H+ -> CO2 + 2 Ammonium + (-)-Ureidoglycolate in the cytosol. Allantoate amidohydrolase (EC 3.5.3.9), encoded by k141_11_2 or k141_49_52.
- N-Acetyl-D-mannosamine + ATP -> N-Acetyl-D-mannosamine 6-phosphate + ADP + H+ in the cytosol. N-acetyl-D-mannosamine kinase (EC 2.7.1.60), no gene assigned.
- N-Acetyl-D-mannosamine 6-phosphate <-> N-Acetyl-D-glucosamine 6-phosphate in the cytosol. N-acetylmannosamine 6-phosphate epimerase (EC 5.1.3.9), no gene assigned.
- L-Arabinose <-> L-Ribulose in the cytosol. L-arabinose isomerase (EC 5.3.1.4, 5.3.1.5), no gene assigned.
- ATP + L-Ribulose -> ADP + H+ + L-Ribulose 5-phosphate in the cytosol. L-ribulokinase (L-ribulose) (EC 2.7.1.16), no gene assigned.
- L-Ribulose 5-phosphate <-> D-Xylulose 5-phosphate in the cytosol. L-ribulose-phosphate 4-epimerase (EC 5.1.3.4), encoded by k141_47_434.
- Cyclic diguanosine monophosphate + H2O -> 5-Phosphoguanylyl(3->5)guanosine + H+ in the cytosol. 3,5-cyclic-nucleotide phosphodiesterase, encoded by k141_15_23 or k141_26_29 or k141_28_131 or k141_47_259 or k141_47_360 or k141_47_551 or k141_49_50.
- 2,3-diaminopropionate + H2O + H+ -> 2 Ammonium + Pyruvate in the cytosol. 2,3-diaminopropionate amonnia lyase (EC 4.3.1.15), encoded by k141_47_104.
- ATP + Deoxyribose -> 2-Deoxy-D-ribose 5-phosphate + ADP + H+ in the cytosol. Deoxyribokinase (EC 2.7.1.15), encoded by k141_47_156.
- 2-Deoxy-D-ribose 5-phosphate -> Acetaldehyde + Glyceraldehyde 3-phosphate in the cytosol. Deoxyribose-phosphate aldolase (EC 4.1.2.4), encoded by k141_28_184.
- Acetaldehyde + H2O + NAD+ -> Acetate + 2 H+ + NADH in the cytosol. Aldehyde dehydrogenase (acetaldehyde, NAD) (EC 1.2.1.3, 1.2.1.5), encoded by k141_12_30.
- Acetaldehyde + H2O + NADP+ -> Acetate + 2 H+ + NADPH in the cytosol. Aldehyde dehydrogenase (acetaldehyde, NADP) (EC 1.2.1.-, 1.2.1.4, 1.2.1.5), encoded by k141_12_30 or k141_28_14 or k141_28_193.
- 2-Deoxy-D-ribose 1-phosphate <-> 2-Deoxy-D-ribose 5-phosphate in the cytosol. Phosphopentomutase 2 (deoxyribose) (EC 5.4.2.7), encoded by k141_15_64.
- D-Fructose 1-phosphate + H2O -> D-Fructose + Phosphate in the cytosol. D-fructose 1-phosphate phosphatase, encoded by k141_15_73 or k141_47_499.
- ATP + D-Fructose -> ADP + D-Fructose 6-phosphate + H+ in the cytosol. Hexokinase (D-fructose:ATP) (EC 2.7.1.1, 2.7.1.4), no gene assigned.
- D-Fructose 6-phosphate + H2O -> D-Fructose + Phosphate in the cytosol. D-fructose 6-phosphate phosphatase, encoded by k141_15_73 or k141_44_14 or k141_47_499.
- D-Mannitol 1-phosphate + NAD+ <-> D-Fructose 6-phosphate + H+ + NADH in the cytosol. Mannitol-1-phosphate 5-dehydrogenase (EC 1.1.1.17), no gene assigned.
- D-Mannose 6-phosphate <-> D-Fructose 6-phosphate in the cytosol. Mannose-6-phosphate isomerase (EC 5.3.1.8), encoded by k141_19_3 or k141_19_4 or k141_47_567 or k141_47_568.
- H2O + Sucrose 6-phosphate -> D-Fructose + D-Glucose 6-phosphate in the cytosol. Beta-fructofuranosidase (EC 3.2.1.26), no gene assigned.
- D-Glucose 1-phosphate <-> D-Glucose 6-phosphate in the cytosol. Phosphoglucomutase (EC 5.4.2.2, 5.4.2.5, 5.4.2.8), encoded by k141_15_50 or k141_17_112 or k141_36_23.
- Glycerol 3-phosphate + H2O -> Glycerol + Phosphate in the cytosol. Glycerol-3-phosphatase (EC 3.1.3.2, 3.1.3.21), encoded by k141_44_14.
- ATP + D-Galactose <-> ADP + Alpha-D-Galactose 1-phosphate + H+ in the cytosol. Galactokinase (EC 2.7.1.6), no gene assigned.
- Galactitol 1-phosphate + NAD+ <-> H+ + NADH + D-Tagatose 6-phosphate in the cytosol. Galactitol-1-phosphate dehydrogenase (EC 1.1.1.251), no gene assigned.
- ATP + D-Tagatose 6-phosphate -> ADP + H+ + D-Tagatose 1,6-biphosphate in the cytosol. Phosphofructokinase (EC 2.7.1.11, 2.7.1.144, 2.7.1.56), encoded by k141_25_139.
- H+ + Hydroxypyruvate + NADH -> (R)-Glycerate + NAD+ in the cytosol. Hydroxypyruvate reductase (NADH) (EC 1.1.1.26, 1.1.1.29, 1.1.1.81), encoded by k141_24_5 or k141_25_83 or k141_28_312.
- H+ + Hydroxypyruvate + NADPH -> (R)-Glycerate + NADP+ in the cytosol. Hydroxypyruvate reductase (NADPH) (EC 1.1.1.79, 1.1.1.81), encoded by k141_25_83 or k141_28_312.
- Acetyl-CoA + Hexanoate (n-C6:0) -> Acetate + Hexanoyl-CoA (n-C6:0CoA) in the cytosol. Acetyl-CoA:hexanoate-CoA transferase (EC 2.8.3.8), encoded by k141_47_195 or (k141_47_195 and k141_47_196).
- H2O + Lactose -> D-Galactose + D-Glucose in the periplasm. B-galactosidase (EC 3.2.1.108, 3.2.1.23), no gene assigned.
- D-Malate + NAD+ -> CO2 + NADH + Pyruvate in the cytosol. Malate decarboxylating oxidoreductase (decarboxylating) (EC 1.1.1.83), encoded by k141_25_90.
- Maltoheptaose + Phosphate <-> D-Glucose 1-phosphate + Maltohexaose in the cytosol. Maltodextrin phosphorylase (maltoheptaose) (EC 2.4.1.1), no gene assigned.
- Maltopentaose + Phosphate <-> D-Glucose 1-phosphate + Maltotetraose in the cytosol. Maltodextrin phosphorylase (maltopentaose) (EC 2.4.1.1), no gene assigned.
- Maltohexaose + Phosphate <-> D-Glucose 1-phosphate + Maltopentaose in the cytosol. Maltodextrin phosphorylase (maltohexaose) (EC 2.4.1.1), no gene assigned.
- H2O + Maltotetraose -> D-Glucose + Maltotriose in the cytosol. Maltodextrin glucosidase (maltotetraose), no gene assigned.
- H2O + Maltotriose -> D-Glucose + Maltose in the cytosol. Maltodextrin glucosidase (maltotriose) (EC 3.2.1.20), no gene assigned.
- 2-Oxobutanoate + CoA -> Formate + Propanoyl-CoA in the cytosol. 2-Oxobutanoate formate lyase (EC 2.3.1.54), encoded by k141_25_28 or (k141_25_26 and k141_25_28).
- Formyl-CoA(4-) + Oxalate <-> Formate + Oxalyl-CoA in the cytosol. Formyl-CoA Transferase (EC 2.8.3.16), encoded by k141_28_53.
- H+ + Oxalyl-CoA -> CO2 + Formyl-CoA(4-) in the cytosol. Oxalyl-CoA decarboxylase (EC 4.1.1.8), no gene assigned.
- H2O + Phenylacetyl-CoA -> CoA + H+ + Phenylacetic acid in the cytosol. Phenylacetyl-CoA thioesterase, no gene assigned.
- 2-Phosphoglycolate + H2O -> Glycolate + Phosphate in the cytosol. Phosphoglycolate phosphatase (EC 3.1.3.18), encoded by k141_28_129 or k141_47_499.
- Glycolate + Ubiquinone-8 -> Glyoxylate + Ubiquinol-8 in the cytosol. Glycolate oxidase, encoded by k141_28_164 or k141_28_165.
- Glycolate + Menaquinone 8 -> Glyoxylate + Menaquinol 8 in the cytosol. Glycolate oxidase, encoded by k141_28_164 or k141_28_165.
- 2-Demethylmenaquinone 8 + Glycolate -> 2-Demethylmenaquinol 8 + Glyoxylate in the cytosol. Glycolate oxidase, encoded by k141_28_164 or k141_28_165.
- D-Mannose 1-phosphate <-> D-Mannose 6-phosphate in the cytosol. Phosphomannomutase (EC 5.4.2.8), encoded by k141_15_50 or k141_36_23.
- H2O + D-Mannose 6-phosphate -> D-Mannose + Phosphate in the cytosol. Mannose 6-phosphate phosphatase, encoded by k141_15_73.
- ATP + D-Mannose -> ADP + H+ + D-Mannose 6-phosphate in the cytosol. Hexokinase (D-mannose:ATP) (EC 2.7.1.1, 2.7.1.7), no gene assigned.
- Alpha-D-Ribose 1-phosphate <-> Alpha-D-Ribose 5-phosphate in the cytosol. Phosphopentomutase (EC 5.4.2.2, 5.4.2.7), encoded by k141_15_50 or k141_15_64 or k141_36_23.
- H2O + Alpha-D-Ribose 5-phosphate -> Phosphate + D-Ribose in the cytosol. Ribose 5-phosphate phosphatase, encoded by k141_15_73 or k141_44_14 or k141_47_499.
- ATP + D-Ribose -> ADP + H+ + Alpha-D-Ribose 5-phosphate in the cytosol. Ribokinase (EC 2.7.1.15), encoded by k141_47_156.
- H2O + D-Ribulose 5-phosphate -> Phosphate + D-Ribulose in the cytosol. Ribulose-5-Phosphate Phosphatase, encoded by k141_47_499.
- Phosphate + Trehalose -> D-Glucose 1-phosphate + D-Glucose in the cytosol. TREP, no gene assigned.
- UDPglucose <-> UDPgalactose in the cytosol. UDPglucose 4-epimerase (EC 5.1.3.2), encoded by k141_36_21 or k141_47_375 or k141_47_583.
- FAD + Pentanoyl-CoA <-> FADH2 + Pent-2-enoyl-CoA in the cytosol. Acyl-CoA dehydrogenase (pentanoyl-CoA), encoded by k141_15_58.

Genes: k141_28_193, k141_25_83, k141_47_195, k141_47_196, k141_28_14, k141_12_30, k141_26_13, k141_11_2, k141_49_52, k141_15_23, k141_26_29, k141_28_131, k141_47_259, k141_47_360, k141_47_551, k141_49_50, k141_47_104, k141_17_55, k141_49_66, k141_49_67, k141_47_156, k141_28_184, k141_15_73, k141_47_499, k141_44_14, k141_47_503, k141_28_53, k141_47_415, k141_28_164, k141_28_165, k141_24_5, k141_28_312, k141_25_90, k141_19_3, k141_19_4, k141_47_567, k141_47_568, k141_15_58, k141_47_173, k141_47_166, k141_10_1, k141_23_22, k141_13_86, k141_13_117, k141_13_118, k141_26_20, k141_13_85, k141_25_28, k141_25_26, k141_13_116, k141_25_104, k141_25_139, k141_28_129, k141_15_50, k141_17_112, k141_36_23, k141_47_116, k141_26_21, k141_15_64, k141_44_5, k141_47_507, k141_47_434, k141_40_8, k141_36_21, k141_47_375, k141_47_583